Glycerophospholipid metabolism in Actinomyces israelii DSM 43320
Subsystem of EMBL GEMs Actinomyces israelii DSM 43320, a genome-scale metabolic model of Actinomyces israelii DSM 43320. It holds 98 reactions and 12 genes.
The model file names no subsystems; reactions are grouped by the subsystem or pathway that their identifiers have in BiGG, VMH, KEGG or MetaCyc, so a group may be only a fragment of its pathway.

- 2-Acyl-sn-glycero-3-phosphoethanolamine (n-C12:0) + ATP + Dodecanoate (n-C12:0) -> AMP + Phosphatidylethanolamine (didodecanoyl, n-C12:0) + Diphosphate in the cytosol. 2-acyl-glycerophospho-ethanolamine acyltransferase (n-C12:0), no gene assigned.
- 2-Acyl-sn-glycero-3-phosphoethanolamine (n-C14:0) + ATP + Tetradecanoate (n-C14:0) -> AMP + Phosphatidylethanolamine (ditetradecanoyl, n-C14:0) + Diphosphate in the cytosol. 2-acyl-glycerophospho-ethanolamine acyltransferase (n-C14:0), no gene assigned.
- 2-Acyl-sn-glycero-3-phosphoethanolamine (n-C14:1) + ATP + Tetradecenoate (n-C14:1) -> AMP + Phosphatidylethanolamine (ditetradec-7-enoyl, n-C14:1) + Diphosphate in the cytosol. 2-acyl-glycerophospho-ethanolamine acyltransferase (n-C14:1), no gene assigned.
- 2-Acyl-sn-glycero-3-phosphoethanolamine (n-C16:1) + ATP + Hexadecenoate (n-C16:1) -> AMP + Phosphatidylethanolamine (dihexadec-9enoyl, n-C16:1) + Diphosphate in the cytosol. 2-acyl-glycerophospho-ethanolamine acyltransferase (n-C16:1), no gene assigned.
- 2-Acyl-sn-glycero-3-phosphoethanolamine (n-C18:1) + ATP + Octadecenoate (n-C18:1) -> AMP + Phosphatidylethanolamine (dioctadec-11-enoyl, n-C18:1) + Diphosphate in the cytosol. 2-acyl-glycerophospho-ethanolamine acyltransferase (n-C18:1), no gene assigned.
- 1,2-Diacyl-sn-glycerol (didodecanoyl, n-C12:0) + ATP -> ADP + H+ + 1,2-didodecanoyl-sn-glycerol 3-phosphate in the cytosol. Diacylglycerol kinase (n-C12:0), encoded by WP_043563782.1.
- CTP + H+ + 1,2-didodecanoyl-sn-glycerol 3-phosphate -> CDP-1,2-didodecanoylglycerol + Diphosphate in the cytosol. CDP-diacylglycerol synthetase (n-C12:0) (EC 2.7.7.41), no gene assigned.
- CDP-1,2-didodecanoylglycerol + Glycerol 3-phosphate -> CMP + H+ + Phosphatidylglycerophosphate (didodecanoyl, n-C12:0) in the cytosol. Phosphatidylglycerol synthase (n-C12:0) (EC 2.7.8.5), no gene assigned.
- H2O + Phosphatidylglycerophosphate (didodecanoyl, n-C12:0) -> Phosphatidylglycerol (didodecanoyl, n-C12:0) + Phosphate in the cytosol. Phosphatidylglycerol phosphate phosphatase (n-C14:0) (EC 3.1.3.27), no gene assigned.
- 1,2-Diacyl-sn-glycerol (ditetradecanoyl, n-C14:0) + ATP -> ADP + H+ + 1,2-ditetradecanoyl-sn-glycerol 3-phosphate in the cytosol. Diacylglycerol kinase (n-C14:0), encoded by WP_043563782.1.
- CTP + H+ + 1,2-ditetradecanoyl-sn-glycerol 3-phosphate -> CDP-1,2-ditetradecanoylglycerol + Diphosphate in the cytosol. CDP-diacylglycerol synthetase (n-C14:0) (EC 2.7.7.41), no gene assigned.
- CDP-1,2-ditetradecanoylglycerol + Glycerol 3-phosphate -> CMP + H+ + Phosphatidylglycerophosphate (ditetradecanoyl, n-C14:0) in the cytosol. Phosphatidylglycerol synthase (n-C14:0), no gene assigned.
- H2O + Phosphatidylglycerophosphate (ditetradecanoyl, n-C14:0) -> Phosphatidylglycerol (ditetradecanoyl, n-C14:0) + Phosphate in the cytosol. Phosphatidylglycerol phosphate phosphatase (n-C14:0), no gene assigned.
- 1,2-Diacyl-sn-glycerol (ditetradec-7-enoyl, n-C14:1) + ATP -> ADP + H+ + 1,2-ditetradec-7-enoyl-sn-glycerol 3-phosphate in the cytosol. Diacylglycerol kinase (n-C14:1), encoded by WP_043563782.1.
- CTP + H+ + 1,2-ditetradec-7-enoyl-sn-glycerol 3-phosphate -> CDP-1,2-ditetradec-7-enoylglycerol + Diphosphate in the cytosol. CDP-diacylglycerol synthetase (n-C14:1) (EC 2.7.7.41), no gene assigned.
- CDP-1,2-ditetradec-7-enoylglycerol + Glycerol 3-phosphate -> CMP + H+ + Phosphatidylglycerophosphate (ditetradec-7-enoyl, n-C14:1) in the cytosol. Phosphatidylglycerol synthase (n-C14:1), no gene assigned.
- H2O + Phosphatidylglycerophosphate (ditetradec-7-enoyl, n-C14:1) -> Phosphatidylglycerol (ditetradec-7-enoyl, n-C14:1) + Phosphate in the cytosol. Phosphatidylglycerol phosphate phosphatase (n-C14:1), no gene assigned.
- 1,2-Diacyl-sn-glycerol (dihexadecanoyl, n-C16:0) + ATP -> ADP + H+ + 1,2-dihexadecanoyl-sn-glycerol 3-phosphate in the cytosol. Diacylglycerol kinase (n-C16:0) (EC 2.7.1.107), encoded by WP_043563782.1.
- CTP + H+ + 1,2-dihexadecanoyl-sn-glycerol 3-phosphate -> CDP-1,2-dihexadecanoylglycerol + Diphosphate in the cytosol. CDP-diacylglycerol synthetase (n-C16:0) (EC 2.7.7.41), encoded by WP_043560912.1.
- CDP-1,2-dihexadecanoylglycerol + Glycerol 3-phosphate -> CMP + H+ + Phosphatidylglycerophosphate (dihexadecanoyl, n-C16:0) in the cytosol. Phosphatidylglycerol synthase (n-C16:0) (EC 2.7.8.5), encoded by WP_043564660.1.
- H2O + Phosphatidylglycerophosphate (dihexadecanoyl, n-C16:0) -> Phosphatidylglycerol (dihexadecanoyl, n-C16:0) + Phosphate in the cytosol. Phosphatidylglycerol phosphate phosphatase (n-C16:0) (EC 3.1.3.27), no gene assigned.
- CDP-1,2-dihexadecanoylglycerol + L-Serine -> CMP + H+ + Phosphatidylserine (dihexadecanoyl, n-C16:0) in the cytosol. Phosphatidylserine syntase (n-C16:0) (EC 2.7.8.8), no gene assigned.
- H+ + Phosphatidylserine (dihexadecanoyl, n-C16:0) -> CO2 + Phosphatidylethanolamine (dihexadecanoyl, n-C16:0) in the cytosol. Phosphatidylserine decarboxylase (n-C16:0) (EC 4.1.1.65), no gene assigned.
- 1,2-Diacyl-sn-glycerol (dihexadec-9-enoyl, n-C16:1) + ATP -> ADP + H+ + 1,2-dihexadec-9-enoyl-sn-glycerol 3-phosphate in the cytosol. Diacylglycerol kinase (n-C16:1), encoded by WP_043563782.1.
- CTP + H+ + 1,2-dihexadec-9-enoyl-sn-glycerol 3-phosphate -> CDP-1,2-dihexadec-9-enoylglycerol + Diphosphate in the cytosol. CDP-diacylglycerol synthetase (n-C16:1) (EC 2.7.7.41), no gene assigned.
- CDP-1,2-dihexadec-9-enoylglycerol + Glycerol 3-phosphate -> CMP + H+ + Phosphatidylglycerophosphate (dihexadec-9-enoyl, n-C16:1) in the cytosol. Phosphatidylglycerol synthase (n-C16:1) (EC 2.7.8.5), no gene assigned.
- H2O + Phosphatidylglycerophosphate (dihexadec-9-enoyl, n-C16:1) -> Phosphatidylglycerol (dihexadec-9-enoyl, n-C16:1) + Phosphate in the cytosol. Phosphatidylglycerol phosphate phosphatase (n-C16:1) (EC 3.1.3.27), no gene assigned.
- 1,2-Diacyl-sn-glycerol (dioctadec-11-enoyl, n-C18:1) + ATP -> ADP + H+ + 1,2-dioctadec-11-enoyl-sn-glycerol 3-phosphate in the cytosol. Diacylglycerol kinase (n-C18:1), encoded by WP_043563782.1.
- CTP + H+ + 1,2-dioctadec-11-enoyl-sn-glycerol 3-phosphate -> CDP-1,2-dioctadec-11-enoylglycerol + Diphosphate in the cytosol. CDP-diacylglycerol synthetase (n-C18:1) (EC 2.7.7.41), no gene assigned.
- CDP-1,2-dioctadec-11-enoylglycerol + Glycerol 3-phosphate -> CMP + H+ + Phosphatidylglycerophosphate (dioctadec-11-enoyl, n-C18:1) in the cytosol. Phosphatidylglycerol synthase (n-C18:1) (EC 2.7.8.5), no gene assigned.
- H2O + Phosphatidylglycerophosphate (dioctadec-11-enoyl, n-C18:1) -> Phosphatidylglycerol (dioctadec-11-enoyl, n-C18:1) + Phosphate in the cytosol. Phosphatidylglycerol phosphate phosphatase (n-C18:1) (EC 3.1.3.27), no gene assigned.
- Glycerophosphoglycerol + H2O -> Glycerol + Glycerol 3-phosphate + H+ in the cytosol. Glycerophosphodiester phosphodiesterase (Glycerophosphoglycerol) (EC 3.1.4.46), encoded by WP_043558975.1.
- Dodecanoyl-ACP (n-C12:0ACP) + Glycerol 3-phosphate -> 1-dodecanoyl-sn-glycerol 3-phosphate + Acyl carrier protein in the cytosol. Glycerol-3-phosphate acyltransferase (C12:0) (EC 2.3.1.15), no gene assigned.
- 1-dodecanoyl-sn-glycerol 3-phosphate + Dodecanoyl-ACP (n-C12:0ACP) -> Acyl carrier protein + 1,2-didodecanoyl-sn-glycerol 3-phosphate in the cytosol. 1-tetradecanoyl-sn-glycerol 3-phosphate O-acyltransferase (n-C12:0) (EC 2.3.1.51), encoded by WP_043558397.1.
- Glycerol 3-phosphate + Myristoyl-ACP (n-C14:0ACP) -> 1-tetradecanoyl-sn-glycerol 3-phosphate + Acyl carrier protein in the cytosol. Glycerol-3-phosphate acyltransferase (C14:0) (EC 2.3.1.15), no gene assigned.
- 1-tetradecanoyl-sn-glycerol 3-phosphate + Myristoyl-ACP (n-C14:0ACP) -> Acyl carrier protein + 1,2-ditetradecanoyl-sn-glycerol 3-phosphate in the cytosol. 1-tetradecanoyl-sn-glycerol 3-phosphate O-acyltransferase (n-C14:0) (EC 2.3.1.51), encoded by WP_043558397.1.
- Glycerol 3-phosphate + Cis-tetradec-7-enoyl-[acyl-carrier protein] (n-C14:1) -> 1-tetradec-7-enoyl-sn-glycerol 3-phosphate + Acyl carrier protein in the cytosol. Glycerol-3-phosphate acyltransferase (C14:1) (EC 2.3.1.15), no gene assigned.
- 1-tetradec-7-enoyl-sn-glycerol 3-phosphate + Cis-tetradec-7-enoyl-[acyl-carrier protein] (n-C14:1) -> Acyl carrier protein + 1,2-ditetradec-7-enoyl-sn-glycerol 3-phosphate in the cytosol. 1-tetradec-7-enoyl-sn-glycerol 3-phosphate O-acyltransferase (n-C14:1) (EC 2.3.1.51), encoded by WP_043558397.1.
- Glycerol 3-phosphate + Palmitoyl-ACP (n-C16:0ACP) -> 1-hexadecanoyl-sn-glycerol 3-phosphate + Acyl carrier protein in the cytosol. Glycerol-3-phosphate acyltransferase (C16:0) (EC 2.3.1.15), no gene assigned.
- 1-hexadecanoyl-sn-glycerol 3-phosphate + Palmitoyl-ACP (n-C16:0ACP) -> Acyl carrier protein + 1,2-dihexadecanoyl-sn-glycerol 3-phosphate in the cytosol. 1-hexadecanoyl-sn-glycerol 3-phosphate O-acyltransferase (n-C16:0) (EC 2.3.1.51), encoded by WP_043558160.1 or WP_043558397.1.
- Glycerol 3-phosphate + Cis-hexadec-9-enoyl-[acyl-carrier protein] (n-C16:1) -> 1-hexadec-9-enoyl-sn-glycerol 3-phosphate + Acyl carrier protein in the cytosol. Glycerol-3-phosphate acyltransferase (C16:1) (EC 2.3.1.15), no gene assigned.
- 1-hexadec-9-enoyl-sn-glycerol 3-phosphate + Cis-hexadec-9-enoyl-[acyl-carrier protein] (n-C16:1) -> Acyl carrier protein + 1,2-dihexadec-9-enoyl-sn-glycerol 3-phosphate in the cytosol. 1-hexadec-7-enoyl-sn-glycerol 3-phosphate O-acyltransferase (n-C16:1) (EC 2.3.1.51), encoded by WP_043558397.1.
- Glycerol 3-phosphate + Octadecanoyl-ACP (n-C18:0ACP) -> 1-octadecanoyl-sn-glycerol 3-phosphate + Acyl carrier protein in the cytosol. Glycerol-3-phosphate acyltransferase (C18:0) (EC 2.3.1.15), no gene assigned.
- 1-octadecanoyl-sn-glycerol 3-phosphate + Octadecanoyl-ACP (n-C18:0ACP) -> Acyl carrier protein + 1,2-dioctadecanoyl-sn-glycerol 3-phosphate in the cytosol. 1-octadecanoyl-sn-glycerol 3-phosphate O-acyltransferase (n-C18:0) (EC 2.3.1.51), encoded by WP_043558397.1.
- CTP + H+ + 1,2-dioctadecanoyl-sn-glycerol 3-phosphate -> CDP-1,2-dioctadecanoylglycerol + Diphosphate in the cytosol. CDP-diacylglycerol synthetase (n-C18:0) (EC 2.7.7.41), no gene assigned.
- CDP-1,2-dioctadecanoylglycerol + Glycerol 3-phosphate -> CMP + H+ + Phosphatidylglycerophosphate (dioctadecanoyl, n-C18:0) in the cytosol. Phosphatidylglycerol synthase (n-C18:0) (EC 2.7.8.5), no gene assigned.
- H2O + Phosphatidylglycerophosphate (dioctadecanoyl, n-C18:0) -> Phosphatidylglycerol (dioctadecanoyl, n-C18:0) + Phosphate in the cytosol. Phosphatidylglycerol phosphate phosphatase (n-C18:0) (EC 3.1.3.27), no gene assigned.
- CDP-1,2-dioctadecanoylglycerol + L-Serine -> CMP + H+ + Phosphatidylserine (dioctadecanoyl, n-C18:0) in the cytosol. Phosphatidylserine syntase (n-C18:0) (EC 2.7.8.8), no gene assigned.
- H+ + Phosphatidylserine (dioctadecanoyl, n-C18:0) -> CO2 + Phosphatidylethanolamine (dioctadecanoyl, n-C18:0) in the cytosol. Phosphatidylserine decarboxylase (n-C18:0) (EC 4.1.1.65), no gene assigned.
- Glycerol 3-phosphate + Cis-octadec-11-enoyl-[acyl-carrier protein] (n-C18:1) -> 1-octadec-11-enoyl-sn-glycerol 3-phosphate + Acyl carrier protein in the cytosol. Glycerol-3-phosphate acyltransferase (C18:1) (EC 2.3.1.15), no gene assigned.
- 1-octadec-11-enoyl-sn-glycerol 3-phosphate + Cis-octadec-11-enoyl-[acyl-carrier protein] (n-C18:1) -> Acyl carrier protein + 1,2-dioctadec-11-enoyl-sn-glycerol 3-phosphate in the cytosol. 1-octadec-7-enoyl-sn-glycerol 3-phosphate O-acyltransferase (n-C18:1) (EC 2.3.1.51), encoded by WP_043558397.1.
- Glycerol 3-phosphate + Nicotinamide adenine dinucleotide <-> Dihydroxyacetone phosphate + H+ + Nicotinamide adenine dinucleotide - reduced in the cytosol. Glycerol-3-phosphate dehydrogenase (NAD) (EC 1.1.1.94), encoded by WP_043558395.1 or WP_043562750.1 or WP_043564051.1.
- 2-Acyl-sn-glycero-3-phosphoethanolamine (n-C16:0) + H2O -> Sn-Glycero-3-phosphoethanolamine + H+ + Hexadecanoate (n-C16:0) in the cytosol. Lysophospholipase L2 (2-acylglycerophosphoethanolamine, n-C16:0) (EC 3.1.1.5), encoded by WP_084682483.1.
- Sn-Glycero-3-phosphoethanolamine + H2O -> Ethanolamine + Glycerol 3-phosphate + H+ in the cytosol. Glycerophosphodiester phosphodiesterase (Glycerophosphoethanolamine) (EC 3.1.4.46), encoded by WP_043558975.1 or WP_043561391.1.
- 2-Acyl-sn-glycero-3-phosphoethanolamine (n-C18:0) + H2O -> Sn-Glycero-3-phosphoethanolamine + H+ + Octadecanoate (n-C18:0) in the cytosol. Lysophospholipase L2 (2-acylglycerophosphoethanolamine, n-C18:0) (EC 3.1.1.5), encoded by WP_084682483.1.
- H2O + Phosphatidylglycerophosphate (dihexadecanoyl, n-C16:0) -> Phosphatidylglycerol (dihexadecanoyl, n-C16:0) + Phosphate in the periplasm. Phosphatidylglycerol phosphate phosphatase (periplasm, n-C16:0) (EC 3.1.3.27), no gene assigned.
- 2 Phosphatidylglycerol (dihexadecanoyl, n-C16:0) <-> Cardiolipin (tetrahexadecanoyl, n-C16:0) + Glycerol in the periplasm. Cardiolipin synthase (periplasmic, n-C16:0), encoded by WP_043562317.1.
- Cardiolipin (tetrahexadecanoyl, n-C16:0) + H2O -> H+ + 1,2-dihexadecanoyl-sn-glycerol 3-phosphate + Phosphatidylglycerol (dihexadecanoyl, n-C16:0) in the periplasm. Cardiolipin hydrolase (periplasm, n-C16:0), no gene assigned.
- H2O + 1,2-dihexadecanoyl-sn-glycerol 3-phosphate -> 1,2-Diacyl-sn-glycerol (dihexadecanoyl, n-C16:0) + Phosphate in the periplasm. Phosphatidate phosphatase (periplasmic, n-C16:0) (EC 3.1.3.4), no gene assigned.
- H2O + 1,2-dihexadecanoyl-sn-glycerol 3-phosphate -> 1-hexadecanoyl-sn-glycerol 3-phosphate + H+ + Hexadecanoate (n-C16:0) in the periplasm. Phospholipase A2 (phosphatidate, n-C16:0) (periplasm) (EC 3.1.1.4), no gene assigned.
- 1-hexadecanoyl-sn-glycerol 3-phosphate + H2O -> Glycerol 3-phosphate + H+ + Hexadecanoate (n-C16:0) in the periplasm. Lysophospholipase L1 (2-acylglycerophosphotidate, n-C16:0) (periplasm) (EC 3.1.1.5), no gene assigned.
- 2 Phosphatidylglycerol (didodecanoyl, n-C12:0) <-> Cardiolipin (tetradodecanoyl, n-C12:0) + Glycerol in the periplasm. Cardiolipin synthase (periplasmic, n-C12:0), encoded by WP_043562317.1.
- Cardiolipin (tetradodecanoyl, n-C12:0) + H2O -> H+ + 1,2-didodecanoyl-sn-glycerol 3-phosphate + Phosphatidylglycerol (didodecanoyl, n-C12:0) in the periplasm. Cardiolipin hydrolase (periplasm, n-C12:0), no gene assigned.
- H2O + 1,2-didodecanoyl-sn-glycerol 3-phosphate -> 1,2-Diacyl-sn-glycerol (didodecanoyl, n-C12:0) + Phosphate in the periplasm. Phosphatidate phosphatase (periplasmic, n-C12:0), no gene assigned.
- H2O + 1,2-didodecanoyl-sn-glycerol 3-phosphate -> 1-dodecanoyl-sn-glycerol 3-phosphate + Dodecanoate (n-C12:0) + H+ in the periplasm. Phospholipase A2 (phosphatidate, n-C12:0) (periplasm) (EC 3.1.1.4), no gene assigned.
- 1-dodecanoyl-sn-glycerol 3-phosphate + H2O -> Dodecanoate (n-C12:0) + Glycerol 3-phosphate + H+ in the periplasm. Lysophospholipase L1 (2-acylglycerophosphotidate, n-C12:0) (periplasm) (EC 3.1.1.5), no gene assigned.
- 2 Phosphatidylglycerol (ditetradecanoyl, n-C14:0) <-> Cardiolipin (tetratetradecanoyl, n-C14:0) + Glycerol in the periplasm. Cardiolipin synthase (periplasmic, n-C14:0), encoded by WP_043562317.1.
- Cardiolipin (tetratetradecanoyl, n-C14:0) + H2O -> H+ + 1,2-ditetradecanoyl-sn-glycerol 3-phosphate + Phosphatidylglycerol (ditetradecanoyl, n-C14:0) in the periplasm. Cardiolipin hydrolase (periplasm, n-C14:0), no gene assigned.
- H2O + 1,2-ditetradecanoyl-sn-glycerol 3-phosphate -> 1,2-Diacyl-sn-glycerol (ditetradecanoyl, n-C14:0) + Phosphate in the periplasm. Phosphatidate phosphatase (periplasmic, n-C14:0), no gene assigned.
- H2O + 1,2-ditetradecanoyl-sn-glycerol 3-phosphate -> 1-tetradecanoyl-sn-glycerol 3-phosphate + H+ + Tetradecanoate (n-C14:0) in the periplasm. Phospholipase A2 (phosphatidate, n-C14:0) (periplasm) (EC 3.1.1.4), no gene assigned.
- 1-tetradecanoyl-sn-glycerol 3-phosphate + H2O -> Glycerol 3-phosphate + H+ + Tetradecanoate (n-C14:0) in the periplasm. Lysophospholipase L1 (2-acylglycerophosphotidate, n-C14:0) (periplasm) (EC 3.1.1.5), no gene assigned.
- 2 Phosphatidylglycerol (ditetradec-7-enoyl, n-C14:1) <-> Cardiolipin (tetratetradec-7-enoyl, n-C14:1) + Glycerol in the periplasm. Cardiolipin synthase (periplasmic, n-C14:1), encoded by WP_043562317.1.
- Cardiolipin (tetratetradec-7-enoyl, n-C14:1) + H2O -> H+ + 1,2-ditetradec-7-enoyl-sn-glycerol 3-phosphate + Phosphatidylglycerol (ditetradec-7-enoyl, n-C14:1) in the periplasm. Cardiolipin hydrolase (periplasm, n-C14:1), no gene assigned.
- H2O + 1,2-ditetradec-7-enoyl-sn-glycerol 3-phosphate -> 1,2-Diacyl-sn-glycerol (ditetradec-7-enoyl, n-C14:1) + Phosphate in the periplasm. Phosphatidate phosphatase (periplasmic, n-C14:1), no gene assigned.
- H2O + 1,2-ditetradec-7-enoyl-sn-glycerol 3-phosphate -> 1-tetradec-7-enoyl-sn-glycerol 3-phosphate + H+ + Tetradecenoate (n-C14:1) in the periplasm. Phospholipase A2 (phosphatidate, n-C14:1) (periplasm) (EC 3.1.1.4), no gene assigned.
- 1-tetradec-7-enoyl-sn-glycerol 3-phosphate + H2O -> Glycerol 3-phosphate + H+ + Tetradecenoate (n-C14:1) in the periplasm. Lysophospholipase L1 (2-acylglycerophosphotidate, n-C14:1) (periplasm) (EC 3.1.1.5), no gene assigned.
- 2 Phosphatidylglycerol (dihexadec-9-enoyl, n-C16:1) <-> Cardiolipin (tetrahexadec-9-enoyl, n-C16:1) + Glycerol in the periplasm. Cardiolipin synthase (periplasmic, n-C16:1), encoded by WP_043562317.1.
- Cardiolipin (tetrahexadec-9-enoyl, n-C16:1) + H2O -> H+ + 1,2-dihexadec-9-enoyl-sn-glycerol 3-phosphate + Phosphatidylglycerol (dihexadec-9-enoyl, n-C16:1) in the periplasm. Cardiolipin hydrolase (periplasm, n-C16:1), no gene assigned.
- H2O + 1,2-dihexadec-9-enoyl-sn-glycerol 3-phosphate -> 1,2-Diacyl-sn-glycerol (dihexadec-9-enoyl, n-C16:1) + Phosphate in the periplasm. Phosphatidate phosphatase (periplasmic, n-C16:1), no gene assigned.
- H2O + 1,2-dihexadec-9-enoyl-sn-glycerol 3-phosphate -> 1-hexadec-9-enoyl-sn-glycerol 3-phosphate + H+ + Hexadecenoate (n-C16:1) in the periplasm. Phospholipase A2 (phosphatidate, n-C16:1) (periplasm), no gene assigned.
- 1-hexadec-9-enoyl-sn-glycerol 3-phosphate + H2O -> Glycerol 3-phosphate + H+ + Hexadecenoate (n-C16:1) in the periplasm. Lysophospholipase L1 (2-acylglycerophosphotidate, n-C16:1) (periplasm), no gene assigned.
- 2 Phosphatidylglycerol (dioctadecanoyl, n-C18:0) <-> Cardiolipin (tetraoctadecanoyl, n-C18:0) + Glycerol in the periplasm. Cardiolipin synthase (periplasmic, n-C18:0), encoded by WP_043562317.1.
- Cardiolipin (tetraoctadecanoyl, n-C18:0) + H2O -> H+ + 1,2-dioctadecanoyl-sn-glycerol 3-phosphate + Phosphatidylglycerol (dioctadecanoyl, n-C18:0) in the periplasm. Cardiolipin hydrolase (periplasm, n-C18:0), no gene assigned.
- H2O + 1,2-dioctadecanoyl-sn-glycerol 3-phosphate -> 1-octadecanoyl-sn-glycerol 3-phosphate + H+ + Octadecanoate (n-C18:0) in the periplasm. Phospholipase A2 (phosphatidate, n-C18:0) (periplasm) (EC 3.1.1.4), no gene assigned.
- 1-octadecanoyl-sn-glycerol 3-phosphate + H2O -> Glycerol 3-phosphate + H+ + Octadecanoate (n-C18:0) in the periplasm. Lysophospholipase L1 (2-acylglycerophosphotidate, n-C18:0) (periplasm) (EC 3.1.1.5), no gene assigned.
- 2 Phosphatidylglycerol (dioctadec-11-enoyl, n-C18:1) <-> Cardiolipin (tetraoctadec-11-enoyl, n-C18:1) + Glycerol in the periplasm. Cardiolipin synthase (periplasmic, n-C18:1), encoded by WP_043562317.1.
- Cardiolipin (tetraoctadec-11-enoyl, n-C18:1) + H2O -> H+ + 1,2-dioctadec-11-enoyl-sn-glycerol 3-phosphate + Phosphatidylglycerol (dioctadec-11-enoyl, n-C18:1) in the periplasm. Cardiolipin hydrolase (periplasm, n-C18:1), no gene assigned.
- H2O + 1,2-dioctadec-11-enoyl-sn-glycerol 3-phosphate -> 1,2-Diacyl-sn-glycerol (dioctadec-11-enoyl, n-C18:1) + Phosphate in the periplasm. Phosphatidate phosphatase (periplasmic, n-C18:1), no gene assigned.
- H2O + 1,2-dioctadec-11-enoyl-sn-glycerol 3-phosphate -> 1-octadec-11-enoyl-sn-glycerol 3-phosphate + H+ + Octadecenoate (n-C18:1) in the periplasm. Phospholipase A2 (phosphatidate, n-C18:1) (periplasm), no gene assigned.
- 1-octadec-11-enoyl-sn-glycerol 3-phosphate + H2O -> Glycerol 3-phosphate + H+ + Octadecenoate (n-C18:1) in the periplasm. Lysophospholipase L1 (2-acylglycerophosphotidate, n-C18:1) (periplasm), no gene assigned.
- H2O + Phosphatidylethanolamine (didodecanoyl, n-C12:0) -> 2-Acyl-sn-glycero-3-phosphoethanolamine (n-C12:0) + Dodecanoate (n-C12:0) + H+ in the periplasm. Phospholipase A1 (phosphatidylethanolamine, n-C12:0) (periplasm), no gene assigned.
- H2O + Phosphatidylethanolamine (ditetradecanoyl, n-C14:0) -> 2-Acyl-sn-glycero-3-phosphoethanolamine (n-C14:0) + H+ + Tetradecanoate (n-C14:0) in the periplasm. Phospholipase A1 (phosphatidylethanolamine, n-C14:0) (periplasm), no gene assigned.
- H2O + Phosphatidylethanolamine (ditetradec-7-enoyl, n-C14:1) -> 2-Acyl-sn-glycero-3-phosphoethanolamine (n-C14:1) + H+ + Tetradecenoate (n-C14:1) in the periplasm. Phospholipase A1 (phosphatidylethanolamine, n-C14:1) (periplasm), no gene assigned.
- H2O + Phosphatidylethanolamine (dihexadecanoyl, n-C16:0) -> 2-Acyl-sn-glycero-3-phosphoethanolamine (n-C16:0) + H+ + Hexadecanoate (n-C16:0) in the periplasm. Phospholipase A1 (phosphatidylethanolamine, n-C16:0) (periplasm) (EC 3.1.1.32), no gene assigned.
- H2O + Phosphatidylethanolamine (dihexadec-9enoyl, n-C16:1) -> 2-Acyl-sn-glycero-3-phosphoethanolamine (n-C16:1) + H+ + Hexadecenoate (n-C16:1) in the periplasm. Phospholipase A1 (phosphatidylethanolamine, n-C16:1) (periplasm), no gene assigned.
- H2O + Phosphatidylethanolamine (dioctadecanoyl, n-C18:0) -> 2-Acyl-sn-glycero-3-phosphoethanolamine (n-C18:0) + H+ + Octadecanoate (n-C18:0) in the periplasm. Phospholipase A1 (phosphatidylethanolamine, n-C18:0) (periplasm) (EC 3.1.1.32), no gene assigned.
- H2O + Phosphatidylethanolamine (dioctadec-11-enoyl, n-C18:1) -> 2-Acyl-sn-glycero-3-phosphoethanolamine (n-C18:1) + H+ + Octadecenoate (n-C18:1) in the periplasm. Phospholipase A1 (phosphatidylethanolamine, n-C18:1) (periplasm), no gene assigned.
- 5 H+ + 3 Nicotinamide adenine dinucleotide - reduced + Sulfite -> 3 H2O + Hydrogen sulfide + 3 Nicotinamide adenine dinucleotide in the cytosol. Sulfite reductase, no gene assigned.

Genes: WP_043558397.1, WP_043558160.1, WP_043562317.1, WP_043563782.1, WP_043560912.1, WP_043558395.1, WP_043562750.1, WP_043564051.1, WP_043558975.1, WP_043561391.1, WP_084682483.1, WP_043564660.1